L-arginine biosynthesis IV (archaebacteria) in Haemophilus haemolyticus
Subsystem of Generated by homology with MetaCyc database (JunGeng/Microbiota-D3), a genome-scale metabolic model of Haemophilus haemolyticus. It holds 3 reactions and 3 genes.

1. L-ornithine carbamoyltransferase;ornithine carbamoyltransferase, catabolic, EC 2.1.3.3
   carbamoyl phosphate + L-ornithine ⇌ L-citrulline + H+ + phosphate  (system)
   Genes: WP_005644072.1
   Rhea 19516; KEGG R01398

2. arginosuccinate synthetase;argininosuccinate synthase, EC 6.3.4.5
   ATP + L-aspartate + L-citrulline → AMP + L-arginino-succinate + diphosphate + H+  (system)
   Genes: WP_005645050.1
   Rhea 10932; KEGG R01954

3. argininosuccinate lyase;argininosuccinase, EC 4.3.2.1
   L-arginino-succinate ⇌ L-arginine + fumarate  (system)
   Genes: WP_005644324.1
   Rhea 24023; KEGG R01086